# Cardiolipin Biosynthesis CL(18:4(6Z,9Z,12Z,15Z)/22:6(4Z,7Z,10Z,13Z,16Z,19Z)/20:4(5Z,8Z,11Z,14Z)/18:2(9Z,12Z)) (SMP0255985)

Organism: Homo sapiens
Category: Metabolite Pathway / Metabolic

## Description
Cardiolipin (CL) is an important component of the inner mitochondrial membrane where it constitutes about 20% of the total lipid composition. It is essential for the optimal function of numerous enzymes that are involved in mitochondrial energy metabolism (Wikipedia). Cardiolipin biosynthesis occurs mainly in the mitochondria, but there also exists an alternative synthesis route for CDP-diacylglycerol that takes place in the endoplasmic reticulum. This second route may supplement this pathway. All membrane-localized enzymes are coloured dark green in the image. First, dihydroxyacetone phosphate (or glycerone phosphate) from glycolysis is used by the cytosolic enzyme glycerol-3-phosphate dehydrogenase [NAD(+)] to synthesize sn-glycerol 3-phosphate. Second, the mitochondrial outer membrane enzyme glycerol-3-phosphate acyltransferase esterifies an acyl-group to the sn-1 position of sn-glycerol 3-phosphate to form 1-acyl-sn-glycerol 3-phosphate (lysophosphatidic acid or LPA). Third, the enzyme 1-acyl-sn-glycerol-3-phosphate acyltransferase converts LPA into phosphatidic acid (PA or 1,2-diacyl-sn-glycerol 3-phosphate) by esterifying an acyl-group to the sn-2 position of the glycerol backbone. PA is then transferred to the inner mitochondrial membrane to continue cardiolipin synthesis. Fourth, magnesium-dependent phosphatidate cytidylyltransferase catalyzes the conversion of PA into CDP-diacylglycerol. Fifth, CDP-diacylglycerol--glycerol-3-phosphate 3-phosphatidyltransferase synthesizes phosphatidylglycerophosphate (PGP). Sixth, phosphatidylglycerophosphatase and protein-tyrosine phosphatase dephosphorylates PGP to form phosphatidylglycerol (PG). Last, cardiolipin synthase catalyzes the synthesis of cardiolipin by transferring a phosphatidyl group from a second CDP-diacylglycerol to PG. It requires a divalent metal cation cofactor.

## Reactions among these elements
1. Dihydroxyacetone phosphate + NADH => Glycerol 3-phosphate + NAD; enzyme: Glycerol-3-phosphate dehydrogenase [NAD(+)], cytoplasmic (GPD1)
2. Stearidonoyl-CoA + Glycerol 3-phosphate => Coenzyme A + LysoPA(18:4(6Z,9Z,12Z,15Z)/0:0); enzyme: Glycerol-3-phosphate acyltransferase (GPAM)
3. LysoPA(18:4(6Z,9Z,12Z,15Z)/0:0) + Docosahexaenoyl-CoA => Coenzyme A + PA(18:4(6Z,9Z,12Z,15Z)/22:6(4Z,7Z,10Z,13Z,16Z,19Z)); enzyme: 1-Acyl-sn-glycerol-3-phosphate acyltransferase epsilon

## Proteins
Glycerol-3-phosphate dehydrogenase [NAD(+)], cytoplasmic (GPD1, P21695); 1-Acyl-sn-glycerol-3-phosphate acyltransferase epsilon (AGPAT5, Q9NUQ2); Phosphatidate cytidylyltransferase 2 (CDS2, O95674); CDP-diacylglycerol--glycerol-3-phosphate 3-phosphatidyltransferase, mitochondrial (PGS1, Q32NB8); Phosphatidylglycerophosphatase and protein-tyrosine phosphatase 1 (PTPMT1, Q8WUK0); Cardiolipin synthase (CRLS1, Q9UJA2); Glycerol-3-phosphate acyltransferase

## Genes in the diagram
GPAM

## Metabolites
CDP-DG(20:4(5Z,8Z,11Z,14Z)/18:2(9Z,12Z)); Coenzyme A; Cytidine monophosphate; Cytidine triphosphate; Dihydroxyacetone phosphate; Docosahexaenoyl-CoA; Glycerol 3-phosphate; Hydrogen Ion; LysoPA(18:4(6Z,9Z,12Z,15Z)/0:0); NAD; NADH; PA(18:4(6Z,9Z,12Z,15Z)/22:6(4Z,7Z,10Z,13Z,16Z,19Z)); PG(16:0/16:0); Phosphate; Pyrophosphate; Stearidonoyl-CoA; Water

## References
PMID 16678169, PMID 21173190, PMID 22409430, PMID 18238778, PMID 16460752, PMID 24549054, PMID 7772607, PMID 14702039, PMID 17974005